One subsystem of KBase model GCF_000213825.1, a genome-scale metabolic model of Streptococcus parauberis KCTC 11537: 14 reactions and 17 genes.
The model file names no subsystems; reactions are grouped by the subsystem or pathway that their identifiers have in BiGG, VMH, KEGG or MetaCyc, so a group may be only a fragment of its pathway.

- ATP + D-Ribose <-> ADP + H+ + ribose-5-phosphate in the cytosol. ATP:D-ribose 5-phosphotransferase (EC 2.7.1.15), encoded by STP_RS06255.
- ribose-5-phosphate <-> D-Ribulose5-phosphate in the cytosol. D-ribose-5-phosphate aldose-ketose-isomerase (EC 5.3.1.6), encoded by STP_RS05030 and STP_RS08875.
- D-Ribulose5-phosphate <-> D-Xylulose5-phosphate in the cytosol. D-Ribulose-5-phosphate 3-epimerase (EC 5.1.3.1), encoded by STP_RS09900.
- Glyceraldehyde3-phosphate + Sedoheptulose7-phosphate <-> ribose-5-phosphate + D-Xylulose5-phosphate in the cytosol. Sedoheptulose-7-phosphate:D-glyceraldehyde-3-phosphate glycolaldehyde transferase (EC 2.2.1.1), encoded by STP_RS01590 or STP_RS10470.
- ATP + ribose-5-phosphate <-> AMP + H+ + PRPP in the cytosol. ATP:D-ribose-5-phosphate diphosphotransferase (EC 2.7.6.1), encoded by STP_RS00200 and STP_RS03625.
- Ribose 1-phosphate <-> ribose-5-phosphate in the cytosol. D-Ribose 1,5-phosphomutase (EC 5.4.2.2, 5.4.2.7), encoded by STP_RS05025.
- ATP + 2-keto-3-deoxygluconate <-> ADP + H+ + 2-Keto-3-deoxy-6-phosphogluconate in the cytosol. ATP:2-dehydro-3-deoxy-D-gluconate 6-phosphotransferase (EC 2.7.1.178, 2.7.1.45), encoded by STP_RS06420 and STP_RS00685.
- 2-Keto-3-deoxy-6-phosphogluconate <-> Pyruvate + Glyceraldehyde3-phosphate in the cytosol. 2-dehydro-3-deoxy-D-gluconate-6-phosphate D-glyceraldehyde-3-phosphate-lyase (EC 4.1.2.-, 4.1.2.14), encoded by STP_RS06425 and STP_RS00690.
- Glyceraldehyde3-phosphate + Sedoheptulose7-phosphate <-> D-fructose-6-phosphate + D-Erythrose4-phosphate in the cytosol. sedoheptulose-7-phosphate:D-glyceraldehyde-3-phosphate glyceronetransferase (EC 2.2.1.2), encoded by STP_RS01585 and STP_RS09135.
- deoxyribose-5-phosphate <-> Acetaldehyde + Glyceraldehyde3-phosphate in the cytosol. 2-deoxy-D-ribose-5-phosphate acetaldehyde-lyase (D-glyceraldehyde-3-phosphate-forming) (EC 4.1.2.4), encoded by STP_RS04265.
- H2O + 6-phospho-D-glucono-1-5-lactone -> H+ + 6-Phospho-D-gluconate in the cytosol. 6-Phospho-D-glucono-1,5-lactone lactonohydrolase (EC 3.1.1.31), encoded by STP_RS05330.
- deoxyribose-1-phosphate <-> deoxyribose-5-phosphate in the cytosol. 2-Deoxy-D-ribose 1-phosphate 1,5-phosphomutase (EC 5.4.2.7), encoded by STP_RS05025.
- ADP + H+ + deoxyribose-5-phosphate <-> ATP + Thyminose in the cytosol. Deoxyribokinase (EC 2.7.1.15), encoded by STP_RS06255.
- D-arabino-6-Phospho-hex-3-ulose -> Formaldehyde + D-Ribulose5-phosphate in the cytosol. D-arabino-hex-3-ulose-6-phosphate formaldehyde-lyase (D-ribulose-5-phosphate-forming) (EC 4.1.2.43), no gene assigned.

Subsystem: Pentose phosphate pathway